One subsystem of Lactobacillus plantarum strain Nizo2776 (Tjmoutinho/Lactobacillus), a genome-scale metabolic model of Lactiplantibacillus plantarum: 10 reactions and 9 genes.
The model file names no subsystems; reactions are grouped by the subsystem or pathway that their identifiers have in BiGG, VMH, KEGG or MetaCyc, so a group may be only a fragment of its pathway.

- H2O + Glycerophosphocholine -> H+ + Glycerol-3-phosphate + Choline in the cytosol. sn-Glycero-3-phosphocholine glycerophosphohydrolase (EC 3.1.4.2, 3.1.4.46), encoded by 1590_._210_._peg_._28 or 1590_._210_._peg_._791.
- O2 + Glycerol-3-phosphate -> H2O2 + Glycerone-phosphate in the cytosol. sn-Glycerol-3-phosphate:oxygen 2-oxidoreductase (EC 1.1.3.21), encoded by 1590_._210_._peg_._2563.
- NADP + Glycerol-3-phosphate <-> NADPH + H+ + Glycerone-phosphate in the cytosol. sn-Glycerol-3-phosphate:NADP+ 2-oxidoreductase (EC 1.1.1.94), encoded by 1590_._210_._peg_._2199 or 1590_._210_._peg_._2199.
- NAD + Glycerol-3-phosphate <-> NADH + H+ + Glycerone-phosphate in the cytosol. sn-Glycerol-3-phosphate:NAD+ 2-oxidoreductase (EC 1.1.1.8, 1.1.1.94), encoded by 1590_._210_._peg_._2199 or 1590_._210_._peg_._2199.
- Glycerone-phosphate + Acyl-CoA <-> CoA + Acylglycerone phosphate in the cytosol. Acyl-CoA:glycerone-phosphate O-acyltransferase (EC 2.3.1.42), encoded by 1590_._210_._peg_._2975.
- H2O + Glycerophosphoethanolamine <-> H+ + Glycerol-3-phosphate + Aminoethanol in the cytosol. sn-Glycero-3-phosphoethanolamine glycerophosphohydrolase (EC 3.1.4.2, 3.1.4.46), encoded by 1590_._210_._peg_._28 or 1590_._210_._peg_._791.
- CTP + Glycerol-3-phosphate <-> PPi + CDPglycerol in the cytosol. CTP:sn-glycerol-3-phosphate cytidylyltransferase (EC 2.7.7.39), encoded by 1590_._210_._peg_._1168.
- Aminoethanol <-> NH3 + Acetaldehyde in the cytosol. ethanolamine ammonia-lyase (acetaldehyde-forming) (EC 4.3.1.7), encoded by 1590_._210_._peg_._2578.
- ATP + Choline <-> ADP + H+ + Phosphocholine in the cytosol. ATP:choline phosphotransferase (EC 2.7.1.32), encoded by 1590_._210_._peg_._1206.
- CTP + Phosphoethanolamine <-> PPi + CDPethanolamine in the cytosol. CTP:ethanolamine-phosphate cytidylyltransferase (EC 2.7.7.14), encoded by 1590_._210_._peg_._1909.

Subsystem: Glycerophospholipid metabolism